Pathway: DNA replication - Bifidobacterium longum BXY01
KEGG pathway blx03030
Organism: Bifidobacterium longum BXY01 (Prokaryotes > Bacteria > Actinomycetota > Bifidobacterium)
Projected from a reference pathway through KEGG orthologs, so not all of it need apply to this organism.
Class: Genetic Information Processing > Replication and repair

## Genes
  GS08_07270: DNA polymerase III subunit alpha [K02342; EC 2.7.7.7]
  GS08_06960: DNA polymerase III subunit alpha [K02337; EC 2.7.7.7]
  GS08_00765: DNA polymerase III subunits gamma and tau [K02343; EC 2.7.7.7]
  GS08_00830: DNA polymerase III subunit delta' [K02341; EC 2.7.7.7]
  GS08_05885: DNA polymerase III subunit delta [K02340; EC 2.7.7.7]
  GS08_00010: DNA polymerase III subunit beta [K02338; EC 2.7.7.7]
  GS08_01205: helicase DnaB [K02314; EC 5.6.2.3]
  GS08_02825: DNA primase [K02316; EC 2.7.7.101]
  GS08_01265: single-stranded DNA-binding protein [K03111]
  GS08_08160: single-stranded DNA-binding protein [K03111]
  GS08_08870: ribonuclease H [K03469; EC 3.1.26.4]
  GS08_02085: ribonuclease HII [K03470; EC 3.1.26.4]
  GS08_07380: DNA ligase [K01972; EC 6.5.1.2]
